Ascorbate and aldarate metabolism in Escherichia coli (strain ATCC 55124 / KO11)
Subsystem of Path2Models BMID000000142487, a genome-scale metabolic model of Escherichia coli (strain ATCC 55124 / KO11). It holds 14 reactions and 29 genes.
The model assigns no subsystems; reactions are grouped by the KEGG pathway of their KEGG reaction, so a group may be only a fragment of its pathway. Arrows are two-way because the pipeline did not curate directions.

1. L-ribulose-5-phosphate 4-epimerase, EC 5.1.3.4
   D-xylulose 5-phosphate(2-) <-> L-ribulose 5-phosphate(2-)  (intracellular)
   Genes: KO11_00295 or KO11_04805 or KO11_22620 or MetaCyc_GI1Q_144_MONOMER or MetaCyc_GI1Q_3928_MONOMER

2. L-ribulose-5-phosphate 3-epimerase, EC 5.-.-.-, 5.1.3.1, 5.1.3.22
   L-xylulose 5-phosphate(2-) <-> L-ribulose 5-phosphate(2-)  (intracellular)
   Genes: KO11_04810 or KO11_22615 or MetaCyc_GI1Q_145_MONOMER or MetaCyc_GI1Q_4194_MONOMER

3. 3-Dehydro-L-gulonate:NADP+ 2-oxidoreductase, EC 1.1.1.130
   H(+) + NADPH + 2,3-diketogulonate <-> NADP(+) + 3-dehydro-L-gulonate  (intracellular)
   Genes: KO11_04845

4. ATP:3-dehydro-L-gulonate 6-phosphotransferase, EC 2.7.1.53
   H(+) + 3-dehydro-L-gulonate 6-phosphate + ADP <-> ATP + 3-dehydro-L-gulonate  (intracellular)
   Genes: KO11_04820

5. 3-Dehydro-L-gulonate:NAD+ 2-oxidoreductase, EC 1.1.1.130
   H(+) + NADH(2-) + 2,3-diketogulonate <-> 3-dehydro-L-gulonate + NAD(+)  (intracellular)
   Genes: KO11_04845

6. UDP-glucose:NAD+ 6-oxidoreductase, EC 1.1.1.22
   H2O + UDP-D-glucose(2-) + 2 NAD(+) <-> 3 H(+) + 2 NADH(2-) + UDP-alpha-D-glucuronate(3-)  (intracellular)
   Genes: KO11_12655 or MetaCyc_GI1Q_1800_MONOMER or MetaCyc_GI1Q_4673_MONOMER

7. R07671, EC 2.7.1.69
   ascorbate + Protein N(pi)-phospho-L-histidine <-> Protein histidine + L-ascorbate-6-phosphate  (intracellular)
   Genes: KO11_00620 or KO11_22590 or KO11_22600 or KO11_22605

8. R07677, EC 3.1.1.-
   H2O + L-ascorbate-6-phosphate <-> H(+) + 3-dehydro-L-gulonate 6-phosphate  (intracellular)
   Genes: KO11_22585 or MetaCyc_GI1Q_4199_MONOMER

9. 3-dehydro-L-gulonate-6-phosphate carboxy-lyase, EC 4.1.1.85
   H(+) + 3-dehydro-L-gulonate 6-phosphate <-> L-xylulose 5-phosphate(2-) + CO(2)  (intracellular)
   Genes: KO11_04815 or KO11_22610 or MetaCyc_GI1Q_4195_MONOMER

10. R03277, EC 4.1.2.20
   pyruvate + 2-hydroxy-3-oxopropanoate <-> 2-dehydro-3-deoxy-D-glucarate(2-)  (intracellular)
   Genes: KO11_07045 or MetaCyc_GI1Q_604_MONOMER

11. D-glucarate hydro-lyase, EC 4.2.1.40
   H2O + 2-dehydro-3-deoxy-D-glucarate(2-) <-> D-glucarate  (intracellular)
   Genes: KO11_09025

12. D-Glucarate hydro-lyase, EC 4.2.1.40
   H2O + 5-dehydro-4-deoxy-D-glucarate(2-) <-> D-glucarate  (intracellular)
   Genes: KO11_09025 or MetaCyc_GI1Q_997_MONOMER

13. 5-Dehydro-4-deoxy-D-glucarate tartronate-semialdehyde-lyase, EC 4.1.2.20
   pyruvate + 2-hydroxy-3-oxopropanoate <-> 5-dehydro-4-deoxy-D-glucarate(2-)  (intracellular)
   Genes: KO11_07045 or MetaCyc_GI1Q_604_MONOMER

14. galactarate hydro-lyase (5-dehydro-4-deoxy-D-glucarate-forming), EC 4.2.1.42
   H2O + 5-dehydro-4-deoxy-D-glucarate(2-) <-> D-galactarate  (intracellular)
   Genes: KO11_07035 or MetaCyc_GI1Q_602_MONOMER

Genes: KO11_04815, KO11_22610, MetaCyc_GI1Q_4195_MONOMER, KO11_04820, KO11_00295, KO11_04805, KO11_22620, MetaCyc_GI1Q_144_MONOMER, MetaCyc_GI1Q_3928_MONOMER, KO11_04810, KO11_22615, MetaCyc_GI1Q_145_MONOMER, MetaCyc_GI1Q_4194_MONOMER, KO11_12655, MetaCyc_GI1Q_1800_MONOMER, MetaCyc_GI1Q_4673_MONOMER, KO11_04845, KO11_00620, KO11_22590, KO11_22600, KO11_22605, KO11_22585, MetaCyc_GI1Q_4199_MONOMER, KO11_07045, MetaCyc_GI1Q_604_MONOMER, KO11_09025, MetaCyc_GI1Q_997_MONOMER, KO11_07035, MetaCyc_GI1Q_602_MONOMER